# Nitrogen cycle - Candidatus Brocadia pituitae
KEGG pathway bpit01310
Organism: Candidatus Brocadia pituitae (Prokaryotes > Bacteria > Planctomycetota > Brocadia)
Projected from a reference pathway through KEGG orthologs, so not all of it need apply to this organism.
Class: Pathway map

Dissimilatory nitrate reduction, nitrate => ammonia (module M00530, partly present)
(1) Nitrate => Nitrite. Nitrite + Acceptor + H2O <=> Nitrate + Reduced acceptor (R00798, EC 1.7.99.-). Catalysed by nitrate reductase / nitrite oxidoreductase, alpha subunit: BPIT_15910, BPIT_27200; nitrate reductase / nitrite oxidoreductase, beta subunit: BPIT_15880. Alternatively: Nitrate + Hydroquinone <=> Nitrite + Quinone + H2O (R09497, EC 1.7.5.1). Catalysed by nitrate reductase / nitrite oxidoreductase, alpha subunit: BPIT_15910, BPIT_27200; nitrate reductase / nitrite oxidoreductase, beta subunit: BPIT_15880.
(2) Nitrite => Ammonia. Ammonia + 2 H2O + 6 Ferricytochrome c <=> Nitrite + 6 Ferrocytochrome c + 6 H+ (R05712, EC 1.7.2.2). Catalysed by nitrite reductase (cytochrome c-552): BPIT_17600; cytochrome c nitrite reductase small subunit: BPIT_17610.

Further reactions
* Hydroxylamine => Nitrite. Hydroxylamine + H2O + 4 Ferricytochrome c <=> Nitrite + 4 Ferrocytochrome c + 5 H+ (R10164, EC 1.7.2.6). Catalysed by hydroxylamine dehydrogenase: BPIT_04170, BPIT_07980, BPIT_13210, BPIT_14680, BPIT_19600, BPIT_21190, BPIT_21780.
* Nitric oxide + Ammonia => Hydrazine. Nitric oxide + Ammonia + 3 Ferrocytochrome c <=> Hydrazine + H2O + 3 Ferricytochrome c (R09799, EC 1.7.2.7). Catalysed by hydrazine synthase subunit: BPIT_07240, BPIT_26640; hydrazine synthase subunit: BPIT_07250, BPIT_07540, BPIT_26630; hydrazine synthase subunit: BPIT_07260, BPIT_26620.
* Nitrate => Nitrite. Nitrite + H2O + 2 Oxidized ferredoxin <=> Nitrate + 2 Reduced ferredoxin (R00791, EC 1.7.7.2). Catalysed by ferredoxin-nitrate reductase: BPIT_17390.

Other genes on the map
* BPIT_07300: hydrazine oxidoreductase [K20935; EC 1.7.2.8]
* BPIT_13410: hydrazine oxidoreductase [K20935; EC 1.7.2.8]
